Pathway: Microbial metabolism in diverse environments - Corynebacterium massiliense
KEGG pathway cmas01120
Organism: Corynebacterium massiliense (Prokaryotes > Bacteria > Actinomycetota > Corynebacterium)
The steps and any description are KEGG's general ones. This genome's genes are matched to them by orthology.
Class: Pathway map

## Pentose phosphate pathway, oxidative phase, glucose-6P => ribulose-5P (module M00006, complete in this genome)
(1) beta-D-Glucose 6-phosphate <=> D-Glucono-1,5-lactone 6-phosphate. beta-D-Glucose 6-phosphate + NADP+ <=> D-Glucono-1,5-lactone 6-phosphate + NADPH + H+ (R02736, EC 1.1.1.363, 1.1.1.49). Catalysed by glucose-6-phosphate 1-dehydrogenase: zwf (CMASS_05595). Alternatively: beta-D-Glucose 6-phosphate + NAD+ <=> D-Glucono-1,5-lactone 6-phosphate + NADH + H+ (R10907, EC 1.1.1.363). Catalysed by glucose-6-phosphate 1-dehydrogenase: zwf.
(2) D-Glucono-1,5-lactone 6-phosphate <=> 6-Phospho-D-gluconate. D-Glucono-1,5-lactone 6-phosphate + H2O <=> 6-Phospho-D-gluconate (R02035, EC 3.1.1.31). Catalysed by 6-phosphogluconolactonase: pgl (CMASS_05605).
(3) 6-Phospho-D-gluconate <=> D-Ribulose 5-phosphate. 6-Phospho-D-gluconate + NADP+ <=> D-Ribulose 5-phosphate + CO2 + NADPH + H+ (R01528, EC 1.1.1.44). Catalysed by 6-phosphogluconate dehydrogenase: gndA (CMASS_05225). Alternatively: 6-Phospho-D-gluconate + NAD+ <=> D-Ribulose 5-phosphate + CO2 + NADH + H+ (R10221, EC 1.1.1.343). Catalysed by 6-phosphogluconate dehydrogenase: gndA.

## Methylcitrate cycle (module M00982, complete in this genome)
(1) Oxaloacetate + Propanoyl-CoA <=> 2-Methylcitrate. 2-Methylcitrate + CoA <=> Propanoyl-CoA + Oxaloacetate + H2O (R00931, EC 2.3.3.5). Catalysed by 2-methylcitrate synthase: prpC2 (CMASS_02355).
(2) 2-Methylcitrate <=> 2-Methyl-trans-aconitate. Reaction R11263. No gene is listed for this step.
(3) 2-Methyl-trans-aconitate <=> (Z)-But-2-ene-1,2,3-tricarboxylate. Reaction R11264. No gene is listed for this step.
  Alternative to steps 2-3: 2-Methylcitrate <=> (Z)-But-2-ene-1,2,3-tricarboxylate. 2-Methylcitrate <=> (Z)-But-2-ene-1,2,3-tricarboxylate + H2O (R04424, EC 4.2.1.79). Catalysed by 2-methylcitrate dehydratase: prpD (CMASS_02345).
(4) (Z)-But-2-ene-1,2,3-tricarboxylate <=> (2S,3R)-3-Hydroxybutane-1,2,3-tricarboxylate. (2S,3R)-3-Hydroxybutane-1,2,3-tricarboxylate <=> (Z)-But-2-ene-1,2,3-tricarboxylate + H2O (R04425, EC 4.2.1.99). Catalysed by aconitate hydratase A / 2-methylisocitrate dehydratase: acn (CMASS_05470).
(5) (2S,3R)-3-Hydroxybutane-1,2,3-tricarboxylate <=> Succinate. (2S,3R)-3-Hydroxybutane-1,2,3-tricarboxylate <=> Pyruvate + Succinate (R00409, EC 4.1.3.30). Catalysed by methylisocitrate lyase: bcpA (CMASS_02350).
(6) Succinate <=> Fumarate. Quinone + Succinate <=> Hydroquinone + Fumarate (R02164, EC 1.3.5.1). Catalysed by succinate dehydrogenase flavoprotein subunit: frdA (CMASS_01160); succinate dehydrogenase iron-sulfur subunit: frdB (CMASS_01165); succinate dehydrogenase cytochrome b subunit: CMASS_01155.
(7) Fumarate <=> (S)-Malate. (S)-Malate <=> Fumarate + H2O (R01082, EC 4.2.1.2). Catalysed by fumarate hydratase, class II: fumC (CMASS_03805).
(8) (S)-Malate <=> Oxaloacetate. (S)-Malate + Quinone <=> Oxaloacetate + Hydroquinone (R00361, EC 1.1.5.4). Catalysed by malate dehydrogenase (quinone): mqo (CMASS_06545).

## Phosphate acetyltransferase-acetate kinase pathway, acetyl-CoA => acetate (module M00579, complete in this genome)
(1) Acetyl-CoA <=> Acetyl phosphate. Acetyl-CoA + Orthophosphate <=> CoA + Acetyl phosphate (R00230, EC 2.3.1.8). Catalysed by phosphate acetyltransferase: pta (CMASS_09320).
(2) Acetyl phosphate <=> Acetate. ATP + Acetate <=> ADP + Acetyl phosphate (R00315, EC 2.7.2.1). Catalysed by acetate kinase: ackA (CMASS_09315).

## Pentose phosphate pathway (Pentose phosphate cycle) (module M00004, partly present)
(1) beta-D-Glucose 6-phosphate <=> D-Glucono-1,5-lactone 6-phosphate. Reaction R02736 (zwf), as in step 1 of module M00006. Alternatively: Reaction R10907 (zwf), as in step 1 of module M00006.
(2) D-Glucono-1,5-lactone 6-phosphate <=> 6-Phospho-D-gluconate. Reaction R02035 (pgl), as in step 2 of module M00006.
(3) 6-Phospho-D-gluconate <=> D-Ribulose 5-phosphate. Reaction R01528 (gndA), as in step 3 of module M00006. Alternatively: Reaction R10221 (gndA), as in step 3 of module M00006.
(4) D-Ribulose 5-phosphate <=> D-Xylulose 5-phosphate. Reaction R01529. No gene is listed for this step.
(5) From the product of step 3: D-Ribulose 5-phosphate <=> D-Ribose 5-phosphate. D-Ribose 5-phosphate <=> D-Ribulose 5-phosphate (R01056, EC 5.3.1.6). Catalysed by ribose 5-phosphate isomerase B: rpiB (CMASS_08025).
(6) D-Ribose 5-phosphate + D-Xylulose 5-phosphate <=> Sedoheptulose 7-phosphate + D-Glyceraldehyde 3-phosphate. Sedoheptulose 7-phosphate + D-Glyceraldehyde 3-phosphate <=> D-Ribose 5-phosphate + D-Xylulose 5-phosphate (R01641, EC 2.2.1.1). Catalysed by transketolase: tkt (CMASS_05585).
(7) Sedoheptulose 7-phosphate + D-Glyceraldehyde 3-phosphate <=> D-Erythrose 4-phosphate + D-Fructose 6-phosphate (R08575, EC 2.2.1.2). Catalysed by transaldolase: tal (CMASS_05590).
(8) D-Erythrose 4-phosphate + D-Xylulose 5-phosphate <=> D-Fructose 6-phosphate + D-Glyceraldehyde 3-phosphate. D-Fructose 6-phosphate + D-Glyceraldehyde 3-phosphate <=> D-Erythrose 4-phosphate + D-Xylulose 5-phosphate (R01067, EC 2.2.1.1). Catalysed by transketolase: tkt.
(9) D-Fructose 6-phosphate <=> alpha-D-Glucose 6-phosphate. alpha-D-Glucose 6-phosphate <=> D-Fructose 6-phosphate (R13199, EC 5.3.1.9). Catalysed by glucose-6-phosphate isomerase: pgi (CMASS_03210).
(10) alpha-D-Glucose 6-phosphate <=> beta-D-Glucose 6-phosphate (R02739, EC 5.3.1.9). Catalysed by glucose-6-phosphate isomerase: pgi.

## Reductive pentose phosphate cycle (Calvin cycle) (module M00165, partly present)
(1) CO2 + D-Ribulose 1,5-bisphosphate <=> 3-Phospho-D-glycerate. Reaction R00024. No gene is listed for this step.
(2) 3-Phospho-D-glycerate <=> 3-Phospho-D-glyceroyl phosphate. ATP + 3-Phospho-D-glycerate <=> ADP + 3-Phospho-D-glyceroyl phosphate (R01512, EC 2.7.2.3). Catalysed by phosphoglycerate kinase: pgk (CMASS_05620).
(3) 3-Phospho-D-glyceroyl phosphate <=> D-Glyceraldehyde 3-phosphate. D-Glyceraldehyde 3-phosphate + Orthophosphate + NAD+ <=> 3-Phospho-D-glyceroyl phosphate + NADH + H+ (R01061, EC 1.2.1.12). Catalysed by glyceraldehyde 3-phosphate dehydrogenase (phosphorylating): gap1 (CMASS_03570), gap2 (CMASS_05625).
(4) D-Glyceraldehyde 3-phosphate <=> Glycerone phosphate (R01015, EC 5.3.1.1). Catalysed by triosephosphate isomerase (TIM): tpiA (CMASS_05615).
(5) D-Glyceraldehyde 3-phosphate + Glycerone phosphate <=> D-Fructose 1,6-bisphosphate. D-Fructose 1,6-bisphosphate <=> Glycerone phosphate + D-Glyceraldehyde 3-phosphate (R01068, EC 4.1.2.13). Catalysed by fructose-bisphosphate aldolase, class II: fba (CMASS_09365).
(6) D-Fructose 1,6-bisphosphate <=> D-Fructose 6-phosphate. D-Fructose 1,6-bisphosphate + H2O <=> D-Fructose 6-phosphate + Orthophosphate (R00762, EC 3.1.3.11). Catalysed by fructose-1,6-bisphosphatase II: glpX (CMASS_03810).
(7) D-Fructose 6-phosphate + D-Glyceraldehyde 3-phosphate <=> D-Erythrose 4-phosphate + D-Xylulose 5-phosphate. Reaction R01067 (tkt), as in step 8 of module M00004.
(8) D-Erythrose 4-phosphate + Glycerone phosphate <=> Sedoheptulose 1,7-bisphosphate. Sedoheptulose 1,7-bisphosphate <=> Glycerone phosphate + D-Erythrose 4-phosphate (R01829, EC 4.1.2.13). Catalysed by fructose-bisphosphate aldolase, class II: fba.
(9) From the product of step 7: D-Erythrose 4-phosphate + D-Fructose 6-phosphate <=> Sedoheptulose 7-phosphate + D-Glyceraldehyde 3-phosphate. Reaction R08575 (tal), as in step 7 of module M00004.
(10) From the product of step 8: Sedoheptulose 1,7-bisphosphate <=> Sedoheptulose 7-phosphate. Reaction R01845. No gene is listed for this step.
(11) Sedoheptulose 7-phosphate + D-Glyceraldehyde 3-phosphate <=> D-Ribose 5-phosphate + D-Xylulose 5-phosphate. Reaction R01641 (tkt), as in step 6 of module M00004.
(12) D-Ribose 5-phosphate <=> D-Ribulose 5-phosphate. Reaction R01056 (rpiB), as in step 5 of module M00004.
(13) From the product of step 11: D-Xylulose 5-phosphate <=> D-Ribulose 5-phosphate. Reaction R01529. No gene is listed for this step.
(14) D-Ribulose 5-phosphate <=> D-Ribulose 1,5-bisphosphate. Reaction R01523. No gene is listed for this step.

## Assimilatory sulfate reduction, sulfate => H2S (module M00176, partly present)
(1) Sulfate <=> Adenylyl sulfate. ATP + Sulfate <=> Diphosphate + Adenylyl sulfate (R00529, EC 2.7.7.4). Catalysed by sulfate adenylyltransferase subunit 1: cysNC (CMASS_09485); sulfate adenylyltransferase subunit 2: cysD (CMASS_09490).
(2) Adenylyl sulfate <=> 3'-Phosphoadenylyl sulfate. Reaction R00509. No gene is listed for this step.
(3) 3'-Phosphoadenylyl sulfate <=> Sulfite. Thioredoxin + 3'-Phosphoadenylyl sulfate <=> Thioredoxin disulfide + Sulfite + Adenosine 3',5'-bisphosphate (R02021, EC 1.8.4.8). Catalysed by phosphoadenosine phosphosulfate reductase: cysH (CMASS_09495).
(4) Sulfite <=> Hydrogen sulfide. Hydrogen sulfide + 6 Oxidized ferredoxin + 3 H2O <=> Sulfite + 6 Reduced ferredoxin + 6 H+ (R00859, EC 1.8.7.1). Catalysed by sulfite reductase (ferredoxin): sir (CMASS_02625).

## Further reactions
  Acetyl-CoA <=> Malonyl-CoA. ATP + Acetyl-CoA + HCO3- <=> ADP + Orthophosphate + Malonyl-CoA (R00742, EC 6.4.1.2). Catalysed by acetyl-CoA/propionyl-CoA/long-chain acyl-CoA carboxylase, biotin carboxylase, biotin carboxyl carrier protein: accA1 (CMASS_02370), cfiB2 (CMASS_02490).
  Propenoyl-CoA <=> Propanoyl-CoA. Propanoyl-CoA + NADP+ <=> Propenoyl-CoA + NADPH + H+ (R00919, EC 1.3.1.-). Catalysed by acrylyl-CoA reductase (NADPH): acuI (CMASS_10100).
  Propanoyl-CoA <=> (S)-Methylmalonyl-CoA. ATP + Propanoyl-CoA + HCO3- <=> ADP + Orthophosphate + (S)-Methylmalonyl-CoA (R01859, EC 6.4.1.3). Catalysed by propionyl-CoA carboxylase beta subunit: accD1 (CMASS_02400); acetyl-CoA/propionyl-CoA/long-chain acyl-CoA carboxylase, biotin carboxylase, biotin carboxyl carrier protein: accA1, cfiB2.
  Catechol <=> 2-Hydroxymuconate semialdehyde. Catechol + Oxygen <=> 2-Hydroxymuconate semialdehyde (R00816, EC 1.13.11.2). Catalysed by catechol 2,3-dioxygenase: catE (CMASS_09000).
  4-Methylcatechol <=> 2-Hydroxy-5-methyl-cis,cis-muconic semialdehyde. 4-Methylcatechol + Oxygen <=> 2-Hydroxy-5-methyl-cis,cis-muconic semialdehyde (R05295, EC 1.13.11.2). Catalysed by catechol 2,3-dioxygenase: catE.
  Pyruvate <=> Oxaloacetate. ATP + Pyruvate + HCO3- <=> ADP + Orthophosphate + Oxaloacetate (R00344, EC 6.4.1.1). Catalysed by pyruvate carboxylase: cfiB1 (CMASS_02360).
  2-Oxoglutarate <=> Isocitrate. Isocitrate + NADP+ <=> 2-Oxoglutarate + CO2 + NADPH + H+ (R00267, EC 1.1.1.42). Catalysed by isocitrate dehydrogenase: icd (CMASS_02250).
  Isocitrate <=> cis-Aconitate. Isocitrate <=> cis-Aconitate + H2O (R01900, EC 4.2.1.3). Catalysed by aconitate hydratase: acn.
  cis-Aconitate <=> Citrate. Citrate <=> cis-Aconitate + H2O (R01325, EC 4.2.1.3). Catalysed by aconitate hydratase: acn.
  Oxaloacetate + Acetyl-CoA <=> Citrate. Citrate + CoA <=> Acetyl-CoA + H2O + Oxaloacetate (R00351, EC 2.3.3.1, 2.3.3.5). Catalysed by citrate synthase: gltA2 (CMASS_03145); 2-methylcitrate synthase: prpC2.
  Isocitrate <=> Oxalosuccinate. Isocitrate + NADP+ <=> Oxalosuccinate + NADPH + H+ (R01899, EC 1.1.1.42). Catalysed by isocitrate dehydrogenase: icd.
  Oxalosuccinate <=> 2-Oxoglutarate. Oxalosuccinate <=> 2-Oxoglutarate + CO2 (R00268, EC 1.1.1.42). Catalysed by isocitrate dehydrogenase: icd.
  5-Oxopentanoate <=> Glutarate. 5-Oxopentanoate + NAD+ + H2O <=> Glutarate + NADH + H+ (R02401, EC 1.2.1.20). Catalysed by succinate-semialdehyde dehydrogenase / glutarate-semialdehyde dehydrogenase: gabD1 (CMASS_01540), gabD2 (CMASS_02480), davD (CMASS_02565).
  Glycine <=> L-Serine. 5,10-Methylenetetrahydrofolate + Glycine + H2O <=> Tetrahydrofolate + L-Serine (R00945, EC 2.1.2.1). Catalysed by glycine hydroxymethyltransferase: glyA1 (CMASS_03755).
  D-Glycerate <=> 2-Phospho-D-glycerate. D-Glycerate + ATP <=> 2-Phospho-D-glycerate + ADP (R08572, EC 2.7.1.165). Catalysed by glycerate 2-kinase: glxK (CMASS_06830).
  2-Phospho-D-glycerate <=> Phosphoenolpyruvate. 2-Phospho-D-glycerate <=> Phosphoenolpyruvate + H2O (R00658, EC 4.2.1.11). Catalysed by enolase 1/2/3: eno (CMASS_03675).
  Formate + Tetrahydrofolate <=> 10-Formyltetrahydrofolate. Tetrahydrofolate + Formate + ATP <=> ADP + Orthophosphate + 10-Formyltetrahydrofolate (R00943, EC 6.3.4.3). Catalysed by formate--tetrahydrofolate ligase: fhs (CMASS_05375).
  10-Formyltetrahydrofolate <=> 5,10-Methenyltetrahydrofolate. 5,10-Methenyltetrahydrofolate + H2O <=> 10-Formyltetrahydrofolate + H+ (R01655, EC 3.5.4.9). Catalysed by methylenetetrahydrofolate dehydrogenase (NADP+) / methenyltetrahydrofolate cyclohydrolase: folD (CMASS_02225).
  5,10-Methenyltetrahydrofolate <=> 5,10-Methylenetetrahydrofolate. 5,10-Methylenetetrahydrofolate + NADP+ <=> 5,10-Methenyltetrahydrofolate + NADPH (R01220, EC 1.5.1.5). Catalysed by methylenetetrahydrofolate dehydrogenase (NADP+) / methenyltetrahydrofolate cyclohydrolase: folD.
  5,10-Methylenetetrahydrofolate <=> 5-Methyltetrahydrofolate. 5-Methyltetrahydrofolate + NAD+ <=> 5,10-Methylenetetrahydrofolate + NADH + H+ (R07168, EC 1.5.1.54). Catalysed by methylenetetrahydrofolate reductase (NADH): metF (CMASS_00175).
  L-Aspartate <=> 4-Phospho-L-aspartate. ATP + L-Aspartate <=> ADP + 4-Phospho-L-aspartate (R00480, EC 2.7.2.4). Catalysed by aspartate kinase: lysC (CMASS_00850).
  4-Phospho-L-aspartate <=> L-Aspartate 4-semialdehyde. L-Aspartate 4-semialdehyde + Orthophosphate + NADP+ <=> 4-Phospho-L-aspartate + NADPH + H+ (R02291, EC 1.2.1.11). Catalysed by aspartate-semialdehyde dehydrogenase: asd (CMASS_00875).
  Ascorbate <=> L-Ascorbate 6-phosphate. Protein N(pi)-phospho-L-histidine + Ascorbate <=> Protein histidine + L-Ascorbate 6-phosphate (R07671, EC 2.7.1.194). Catalysed by ascorbate PTS system EIIC component: ulaA (CMASS_02530).
  D-Galacturonate <=> D-Tagaturonate (R01983, EC 5.3.1.12). Catalysed by glucuronate isomerase: uxaC (CMASS_08260).
  Glycerone <=> Glycerone phosphate. ATP + Glycerone <=> ADP + Glycerone phosphate (R01011, EC 2.7.1.29). Catalysed by triose/dihydroxyacetone kinase / FAD-AMP lyase (cyclizing): dhaK (CMASS_10135).
  D-Fructose 6-phosphate <=> D-Fructose 1,6-bisphosphate. ATP + D-Fructose 6-phosphate <=> ADP + D-Fructose 1,6-bisphosphate (R00756, EC 2.7.1.11). Catalysed by ATP-dependent phosphofructokinase / diphosphate-dependent phosphofructokinase: pfkA (CMASS_04595).
  Nitrite <=> Nitric oxide. Nitric oxide + H2O + Ferricytochrome c <=> Nitrite + Ferrocytochrome c + H+ (R00783, EC 1.7.2.1). Catalysed by nitrite reductase (NO-forming): aniA (CMASS_04365).
  Nitrite <=> Nitric oxide. Nitric oxide + H2O + Oxidized azurin <=> Nitrite + Reduced azurin + H+ (R00785, EC 1.7.2.1). Catalysed by nitrite reductase (NO-forming): aniA.
  Succinate <=> Succinyl-CoA. Succinyl-CoA + Acetate <=> Acetyl-CoA + Succinate (R10343, EC 2.8.3.18). Catalysed by succinyl-CoA:acetate CoA-transferase: cat1 (CMASS_08590).
  Pyruvate <=> Phosphoenolpyruvate. ATP + Pyruvate <=> ADP + Phosphoenolpyruvate (R00200, EC 2.7.1.40). Catalysed by pyruvate kinase: pyk (CMASS_06850).
  Pyruvate <=> Acetyl-CoA. Pyruvate + CoA + NAD+ <=> Acetyl-CoA + CO2 + NADH + H+ (R00209, EC 1.2.1.104). Catalysed by pyruvate dehydrogenase E1 component: aceE (CMASS_07420); dihydrolipoyl dehydrogenase: lpd (CMASS_01145); pyruvate dehydrogenase E2 component (dihydrolipoyllysine-residue acetyltransferase): aceF (CMASS_07245).
  Pyruvate <=> Acetyl-CoA. Acetyl-CoA + Formate <=> CoA + Pyruvate (R00212, EC 2.3.1.54). Catalysed by formate C-acetyltransferase: pflB2 (CMASS_06940).
  Succinate semialdehyde <=> Succinate. Succinate semialdehyde + NAD+ + H2O <=> Succinate + NADH + H+ (R00713, EC 1.2.1.16). Catalysed by succinate-semialdehyde dehydrogenase / glutarate-semialdehyde dehydrogenase: gabD1, gabD2, davD.
  Succinate semialdehyde <=> Succinate. Succinate semialdehyde + NADP+ + H2O <=> Succinate + NADPH + H+ (R00714, EC 1.2.1.16, 1.2.1.79). Catalysed by succinate-semialdehyde dehydrogenase / glutarate-semialdehyde dehydrogenase: gabD1, gabD2, davD.
  Oxaloacetate <=> Phosphoenolpyruvate. GTP + Oxaloacetate <=> GDP + Phosphoenolpyruvate + CO2 (R00431, EC 4.1.1.32). Catalysed by phosphoenolpyruvate carboxykinase (GTP): pckG (CMASS_09635).
  Oxaloacetate <=> Phosphoenolpyruvate. ITP + Oxaloacetate <=> IDP + Phosphoenolpyruvate + CO2 (R00726, EC 4.1.1.32). Catalysed by phosphoenolpyruvate carboxykinase (GTP): pckG.
  2-Oxoglutarate <=> Succinyl-CoA. 2-Oxoglutarate + CoA + NAD+ <=> Succinyl-CoA + CO2 + NADH + H+ (R08549, EC 1.2.1.105). Catalysed by dihydrolipoyl dehydrogenase: lpd; multifunctional 2-oxoglutarate metabolism enzyme: odhA (CMASS_04140).
  L-Glutamate <=> L-Glutamyl-tRNA(Glu). tRNA(Glu) + L-Glutamate + ATP <=> L-Glutamyl-tRNA(Glu) + Diphosphate + AMP (R05578, EC 6.1.1.17). Catalysed by glutamyl-tRNA synthetase: gltX1 (CMASS_00720), gltX2 (CMASS_04690).
  L-Glutamyl-tRNA(Glu) <=> (S)-4-Amino-5-oxopentanoate. L-Glutamyl-tRNA(Glu) + NADPH + H+ <=> (S)-4-Amino-5-oxopentanoate + tRNA(Glu) + NADP+ (R04109, EC 1.2.1.70). Catalysed by glutamyl-tRNA reductase: hemA (CMASS_01300).
  (S)-4-Amino-5-oxopentanoate <=> 5-Aminolevulinate. 5-Aminolevulinate <=> (S)-4-Amino-5-oxopentanoate (R02272, EC 5.4.3.8). Catalysed by glutamate-1-semialdehyde 2,1-aminomutase: hemL (CMASS_01345).
  5-Aminolevulinate <=> Porphobilinogen. 2 5-Aminolevulinate <=> Porphobilinogen + 2 H2O (R00036, EC 4.2.1.24). Catalysed by porphobilinogen synthase: hemB (CMASS_01315).
  Porphobilinogen <=> Hydroxymethylbilane. 4 Porphobilinogen + H2O <=> Hydroxymethylbilane + 4 Ammonia (R00084, EC 2.5.1.61). Catalysed by hydroxymethylbilane synthase: hemC (CMASS_01305).
  Hydroxymethylbilane <=> Uroporphyrinogen III. Hydroxymethylbilane <=> Uroporphyrinogen III + H2O (R03165, EC 4.2.1.75). Catalysed by uroporphyrinogen III methyltransferase / synthase: cysG (CMASS_01310).
  Uroporphyrinogen III <=> Precorrin 2. 2 S-Adenosyl-L-methionine + Uroporphyrinogen III <=> 2 S-Adenosyl-L-homocysteine + Precorrin 2 (R03194, EC 2.1.1.107). Catalysed by uroporphyrin-III C-methyltransferase: sumT (CMASS_02645); uroporphyrinogen III methyltransferase / synthase: cysG.
  3-Phospho-D-glycerate <=> 3-Phosphonooxypyruvate. 3-Phospho-D-glycerate + NAD+ <=> 3-Phosphonooxypyruvate + NADH + H+ (R01513, EC 1.1.1.95). Catalysed by D-3-phosphoglycerate dehydrogenase / 2-oxoglutarate reductase: serA (CMASS_04665).
  D-Fructose 6-phosphate <=> D-Fructose 1,6-bisphosphate. Diphosphate + D-Fructose 6-phosphate <=> Orthophosphate + D-Fructose 1,6-bisphosphate (R00764, EC 2.7.1.90). Catalysed by ATP-dependent phosphofructokinase / diphosphate-dependent phosphofructokinase: pfkA.
  D-Ribose 5-phosphate <=> 5-Phospho-alpha-D-ribose 1-diphosphate. ATP + D-Ribose 5-phosphate <=> AMP + 5-Phospho-alpha-D-ribose 1-diphosphate (R01049, EC 2.7.6.1). Catalysed by ribose-phosphate pyrophosphokinase: prs (CMASS_03610).
  L-Serine <=> O-Acetyl-L-serine. L-Serine + Acetyl-CoA <=> O-Acetyl-L-serine + CoA (R00586, EC 2.3.1.30). Catalysed by serine O-acetyltransferase: cysE (CMASS_08535).
  Hydrogen sulfide + O-Acetyl-L-serine <=> Acetate + L-Cysteine. O-Acetyl-L-serine + Hydrogen sulfide <=> L-Cysteine + Acetate (R00897, EC 2.5.1.47). Catalysed by cysteine synthase: cysK1 (CMASS_08530).
  L-Serine <=> 5,10-Methylenetetrahydromethanopterin. L-Serine + 5,6,7,8-Tetrahydromethanopterin <=> 5,10-Methylenetetrahydromethanopterin + Glycine + H2O (R09099, EC 2.1.2.1). Catalysed by glycine hydroxymethyltransferase: glyA1.
  2-Phospho-D-glycerate <=> 3-Phospho-D-glycerate (R01518, EC 5.4.2.11). Catalysed by 2,3-bisphosphoglycerate-dependent phosphoglycerate mutase: gpmA (CMASS_01225).
  alpha-D-Glucose 6-phosphate <=> beta-D-Fructose 6-phosphate (R02740, EC 5.3.1.9). Catalysed by glucose-6-phosphate isomerase: pgi.
  3-Fumarylpyruvate <=> Fumarate + Pyruvate. 3-Fumarylpyruvate + H2O <=> Fumarate + Pyruvate (R01085, EC 3.7.1.5). Catalysed by acylpyruvate hydrolase: CMASS_03580.
  Formate <=> CO2. Formate + NAD+ <=> H+ + CO2 + NADH (R00519, EC 1.17.1.9). Catalysed by formate dehydrogenase major subunit: fdhA (CMASS_03935), fdnG (CMASS_03940); formate dehydrogenase iron-sulfur subunit: fdnH (CMASS_03945).
  2,3-Dihydroxytoluene <=> 2-Hydroxy-6-keto-2,4-heptadienoate. 2,3-Dihydroxytoluene + Oxygen <=> 2-Hydroxy-6-keto-2,4-heptadienoate (R04089, EC 1.13.11.2). Catalysed by catechol 2,3-dioxygenase: catE.
  D-Gluconic acid <=> 6-Phospho-D-gluconate. ATP + D-Gluconic acid <=> ADP + 6-Phospho-D-gluconate (R01737, EC 2.7.1.12). Catalysed by gluconokinase: gntK (CMASS_08285).
  L-Aspartate 4-semialdehyde <=> (2S,4S)-4-Hydroxy-2,3,4,5-tetrahydrodipicolinate. L-Aspartate 4-semialdehyde + Pyruvate <=> (2S,4S)-4-Hydroxy-2,3,4,5-tetrahydrodipicolinate + H2O (R10147, EC 4.3.3.7). Catalysed by 4-hydroxy-tetrahydrodipicolinate synthase: dapA (CMASS_06395).
  Ammonia <=> L-Glutamine. ATP + L-Glutamate + Ammonia <=> ADP + Orthophosphate + L-Glutamine (R00253, EC 6.3.1.2). Catalysed by glutamine synthetase: glnA1 (CMASS_02515), glnA2 (CMASS_07285), glnA3 (CMASS_07325).
  3'-Phosphoadenylyl sulfate <=> Adenylyl sulfate. 3'-Phosphoadenylyl sulfate + H2O <=> Adenylyl sulfate + Orthophosphate (R00508, EC 3.1.3.7). Catalysed by 3'(2'), 5'-bisphosphate nucleotidase: cysQ (CMASS_03190); bifunctional oligoribonuclease and PAP phosphatase NrnA: nrnA (CMASS_06455).
  O-Succinyl-L-homoserine + Hydrogen sulfide <=> L-Homocysteine + Succinate (R01288, EC 2.5.1.48). Catalysed by cystathionine gamma-synthase: metB (CMASS_08080).
  Thiosulfate <=> Sulfite. Thiosulfate + Cyanide ion <=> Sulfite + Thiocyanate (R01931, EC 2.8.1.1). Catalysed by thiosulfate/3-mercaptopyruvate sulfurtransferase: sseA1 (CMASS_02375), sseA2 (CMASS_09390).
  Carbamoyl phosphate <=> Ammonia + CO2. ATP + Ammonia + HCO3- <=> ADP + Carbamoyl phosphate + H2O (R00150, EC 2.7.2.2). Catalysed by carbamate kinase: arcC1 (CMASS_08975).
  D-Glucose 1-phosphate <=> UDP-glucose. UTP + D-Glucose 1-phosphate <=> Diphosphate + UDP-glucose (R00289, EC 2.7.7.9). Catalysed by UTP--glucose-1-phosphate uridylyltransferase: gtaB (CMASS_03325).
  UDP-glucose <=> UDP-glucuronate. UDP-glucose + H2O + 2 NAD+ <=> UDP-glucuronate + 2 NADH + 2 H+ (R00286, EC 1.1.1.22). Catalysed by UDPglucose 6-dehydrogenase: tuaD (CMASS_09540).
  D-Fructose 1-phosphate <=> Glycerone phosphate. D-Fructose 1-phosphate <=> Glycerone phosphate + D-Glyceraldehyde (R02568, EC 4.1.2.13). Catalysed by fructose-bisphosphate aldolase, class II: fba.
  alpha-D-Glucose <=> beta-D-Glucose (R01602, EC 5.1.3.3). Catalysed by aldose 1-epimerase: galM (CMASS_02445).
  beta-D-Glucose <=> beta-D-Glucose 6-phosphate. ATP + beta-D-Glucose <=> ADP + beta-D-Glucose 6-phosphate (R01600, EC 2.7.1.2). Catalysed by glucokinase: glkA (CMASS_07160).
  beta-D-Glucose <=> beta-D-Glucose 6-phosphate. Polyphosphate + beta-D-Glucose <=> Polyphosphate + beta-D-Glucose 6-phosphate (R02187, EC 2.7.1.63). Catalysed by polyphosphate glucokinase: ppgK (CMASS_06080).
  alpha-D-Glucose <=> alpha-D-Glucose 6-phosphate. ATP + alpha-D-Glucose <=> ADP + alpha-D-Glucose 6-phosphate (R01786, EC 2.7.1.2). Catalysed by glucokinase: glkA.
  alpha-D-Glucose <=> alpha-D-Glucose 6-phosphate. Polyphosphate + alpha-D-Glucose <=> Polyphosphate + alpha-D-Glucose 6-phosphate (R02189, EC 2.7.1.63). Catalysed by polyphosphate glucokinase: ppgK.
  Benzoyl phosphate <=> Benzoate. Benzoyl phosphate + H2O <=> Benzoate + Orthophosphate (R01421, EC 3.6.1.7). Catalysed by acylphosphatase: acyP (CMASS_06790).
  D-Glucuronate <=> D-Fructuronate (R01482, EC 5.3.1.12). Catalysed by glucuronate isomerase: uxaC.
  L-Homoserine <=> O-Phospho-L-homoserine. ATP + L-Homoserine <=> ADP + O-Phospho-L-homoserine (R01771, EC 2.7.1.39). Catalysed by homoserine kinase: thrB (CMASS_04350).
  O-Phospho-L-homoserine <=> L-Threonine. O-Phospho-L-homoserine + H2O <=> L-Threonine + Orthophosphate (R01466, EC 4.2.3.1). Catalysed by threonine synthase: thrC (CMASS_07305).
  L-Homoserine <=> L-Aspartate 4-semialdehyde. L-Homoserine + NAD+ <=> L-Aspartate 4-semialdehyde + NADH + H+ (R01773, EC 1.1.1.3). Catalysed by homoserine dehydrogenase: hom (CMASS_04345).
  L-Homoserine <=> L-Aspartate 4-semialdehyde. L-Homoserine + NADP+ <=> L-Aspartate 4-semialdehyde + NADPH + H+ (R01775, EC 1.1.1.3). Catalysed by homoserine dehydrogenase: hom.
  L-Homoserine <=> O-Succinyl-L-homoserine. Succinyl-CoA + L-Homoserine <=> CoA + O-Succinyl-L-homoserine (R01777, EC 2.3.1.46). Catalysed by homoserine O-acetyltransferase/O-succinyltransferase: metX (CMASS_02235).
  N-Succinyl-LL-2,6-diaminoheptanedioate <=> LL-2,6-Diaminoheptanedioate. N-Succinyl-LL-2,6-diaminoheptanedioate + H2O <=> Succinate + LL-2,6-Diaminoheptanedioate (R02734, EC 3.5.1.18). Catalysed by succinyl-diaminopimelate desuccinylase: dapE2 (CMASS_04060).
  LL-2,6-Diaminoheptanedioate <=> meso-2,6-Diaminoheptanedioate (R02735, EC 5.1.1.7). Catalysed by diaminopimelate epimerase: dapF (CMASS_06285).
  meso-2,6-Diaminoheptanedioate <=> L-Lysine. meso-2,6-Diaminoheptanedioate <=> L-Lysine + CO2 (R00451, EC 4.1.1.20). Catalysed by diaminopimelate decarboxylase: lysA2 (CMASS_04340).
  D-Allose 6-phosphate <=> D-Allulose 6-phosphate (R09030, EC 5.3.1.6). Catalysed by ribose 5-phosphate isomerase B: rpiB.
  O-Phospho-L-serine <=> 3-Phosphonooxypyruvate. O-Phospho-L-serine + 2-Oxoglutarate <=> 3-Phosphonooxypyruvate + L-Glutamate (R04173, EC 2.6.1.52). Catalysed by phosphoserine aminotransferase: serC (CMASS_03140).
  2,3,4,5-Tetrahydrodipicolinate <=> (2S,4S)-4-Hydroxy-2,3,4,5-tetrahydrodipicolinate. 2,3,4,5-Tetrahydrodipicolinate + NAD+ + H2O <=> (2S,4S)-4-Hydroxy-2,3,4,5-tetrahydrodipicolinate + NADH + H+ (R04198, EC 1.17.1.8). Catalysed by 4-hydroxy-tetrahydrodipicolinate reductase: dapB (CMASS_06405).
  2,3,4,5-Tetrahydrodipicolinate <=> (2S,4S)-4-Hydroxy-2,3,4,5-tetrahydrodipicolinate. 2,3,4,5-Tetrahydrodipicolinate + NADP+ + H2O <=> (2S,4S)-4-Hydroxy-2,3,4,5-tetrahydrodipicolinate + NADPH + H+ (R04199, EC 1.17.1.8). Catalysed by 4-hydroxy-tetrahydrodipicolinate reductase: dapB.
  2,3,4,5-Tetrahydrodipicolinate <=> N-Succinyl-2-L-amino-6-oxoheptanedioate. Succinyl-CoA + 2,3,4,5-Tetrahydrodipicolinate + H2O <=> CoA + N-Succinyl-2-L-amino-6-oxoheptanedioate (R04365, EC 2.3.1.117). Catalysed by 2,3,4,5-tetrahydropyridine-2,6-dicarboxylate N-succinyltransferase: dapD (CMASS_04050).
  3-Sulfocatechol <=> 2-Hydroxymuconate. 3-Sulfocatechol + Oxygen + H2O <=> 2-Hydroxymuconate + Sulfite (R07795, EC 1.13.11.2). Catalysed by catechol 2,3-dioxygenase: catE.
  Parathion <=> Paraoxon. Parathion + [Reduced NADPH---hemoprotein reductase] + Oxygen <=> Paraoxon + [Oxidized NADPH---hemoprotein reductase] + Sulfur + H2O (R05259, EC 1.14.14.1). Catalysed by cytochrome P450 / NADPH-cytochrome P450 reductase: CMASS_09135.
  3-Vinylcatechol <=> 2-Hydroxy-6-oxoocta-2,4,7-trienoate. 3-Vinylcatechol + Oxygen <=> 2-Hydroxy-6-oxoocta-2,4,7-trienoate (R05404, EC 1.13.11.2). Catalysed by catechol 2,3-dioxygenase: catE.
  4-Chlorocatechol <=> 5-Chloro-2-hydroxymuconic semialdehyde. 4-Chlorocatechol + Oxygen <=> 5-Chloro-2-hydroxymuconic semialdehyde (R05406, EC 1.13.11.2). Catalysed by catechol 2,3-dioxygenase: catE.
  D-Mannonate <=> 2-Dehydro-3-deoxy-D-gluconate. D-Mannonate <=> 2-Dehydro-3-deoxy-D-gluconate + H2O (R05606, EC 4.2.1.8). Catalysed by mannonate dehydratase: rspA (CMASS_08280).
  Methanesulfonic acid <=> Sulfite. Methanesulfonic acid + Reduced FMN + Oxygen <=> FMN + Sulfite + H2O + Formaldehyde (R10206, EC 1.14.14.34, 1.14.14.5). Catalysed by FMN reductase: CMASS_05820.

## Modules complete in this genome
  Pentose phosphate pathway, oxidative phase, glucose-6P => ribulose-5P (M00006)
  Phosphate acetyltransferase-acetate kinase pathway, acetyl-CoA => acetate (M00579)
  Methylcitrate cycle (M00982)
